Methane metabolism in Clostridium botulinum (strain Okra / Type B1)
Subsystem of Path2Models BMID000000140671, a genome-scale metabolic model of Clostridium botulinum (strain Okra / Type B1). It holds 30 reactions and 55 genes.
The model assigns no subsystems; reactions are grouped by the KEGG pathway of their KEGG reaction, so a group may be only a fragment of its pathway. Arrows are two-way because the pipeline did not curate directions.

1. D-fructose-1,6-bisphosphate D-glyceraldehyde-3-phosphate-lyase (glycerone-phosphate-forming), EC 4.1.2.13
   D-fructofuranose 1,6-bisphosphate(4-) <-> D-glyceraldehyde 3-phosphate + glycerone phosphate  (intracellular)
   Genes: CLD_0586 or MetaCyc_GCNI_1317_MONOMER or MetaCyc_GCNI_233_MONOMER

2. ATP:glycerone phosphotransferase, EC 2.7.1.29
   H(+) + ADP + glycerone phosphate <-> ATP + glycerone  (intracellular)
   Genes: CLD_3590 or MetaCyc_GCNI_1028_MONOMER

3. ATP:D-fructose-6-phosphate 1-phosphotransferase, EC 2.7.1.11
   H(+) + D-fructofuranose 1,6-bisphosphate(4-) + ADP <-> ATP + beta-D-fructofuranose 6-phosphate(2-)  (intracellular)
   Genes: CLD_1135 or CLD_2632 or CLD_0233 or CLD_1949 or MetaCyc_GCNI_3470_MONOMER

4. D-Fructose-1,6-bisphosphate 1-phosphohydrolase, EC 3.1.3.11
   H2O + D-fructofuranose 1,6-bisphosphate(4-) <-> beta-D-fructofuranose 6-phosphate(2-) + phosphate  (intracellular)
   Genes: CLD_0233 or CLD_1949 or CLD_1135 or CLD_2632 or MetaCyc_GCNI_584_MONOMER or MetaCyc_GCNI_2657_MONOMER

5. acetyl-CoA:phosphate acetyltransferase, EC 2.3.1.8
   CoA + acetyl phosphate(2-) <-> acetyl-CoA(4-) + phosphate  (intracellular)
   Genes: CLD_2180 or CLD_2534 or MetaCyc_GCNI_3186_MONOMER or MetaCyc_GCNI_2429_MONOMER

6. pyruvate:ferredoxin 2-oxidoreductase (CoA-acetylating), EC 1.2.7.-, 1.2.7.1
   H(+) + CO(2) + reduced ferredoxin + acetyl-CoA(4-) <-> CoA + oxidized ferredoxin + pyruvate  (intracellular)
   Genes: CLD_1814 or CLD_3375 or CLD_0066 or CLD_1316 or CLD_1348 or CLD_2523 or CLD_2921 or CLD_2922 or CLD_2924 or CLD_2925 or MetaCyc_GCNI_1242_MONOMER or MetaCyc_GCNI_2792_MONOMER

7. carbon-monoxide,water:ferredoxin oxidoreductase, EC 1.2.7.4
   CO(2) + reduced ferredoxin <-> oxidized ferredoxin + H2O + carbon monoxide(1+)  (intracellular)
   Genes: CLD_0498 or CLD_2358 or CLD_3225 or CLD_3226 or CLD_3281

8. carbon monoxide dehydrogenase/acetyl-CoA synthase (CODH/ACS), EC 1.2.7.4, 1.2.99.2, 2.1.1.245, 2.3.1.-, 2.3.1.169
   H(+) + acetyl-CoA(4-) + 5,6,7,8-tetrahydromethanopterin(3-) <-> CoA + 5-methyl-5,6,7,8-tetrahydromethanopterin + carbon monoxide(1+)  (intracellular)
   Genes: CLD_0498 or CLD_2358 or CLD_3225 or CLD_3226 or CLD_3281

9. ATP:pyruvate,water phosphotransferase, EC 2.7.9.2
   H2O + pyruvate + ATP <-> 2 H(+) + AMP + phosphoenolpyruvate + phosphate  (intracellular)
   Genes: CLD_1983 or CLD_1136 or MetaCyc_GCNI_2623_MONOMER

10. 2-phospho-D-glycerate hydro-lyase (phosphoenolpyruvate-forming), EC 4.2.1.11
   H2O + phosphoenolpyruvate <-> 2-phospho-D-glycerate  (intracellular)
   Genes: CLD_0545 or MetaCyc_GCNI_274_MONOMER

11. 2-Phospho-D-glycerate 2,3-phosphomutase, EC 5.4.2.1, 5.4.2.4
   3-phospho-D-glycerate <-> 2-phospho-D-glycerate  (intracellular)
   Genes: CLD_0546 or MetaCyc_GCNI_273_MONOMER

12. Acetate:CoA ligase (AMP-forming), EC 6.2.1.1
   diphosphate(3-) + AMP + acetyl-CoA(4-) <-> CoA + acetate + ATP  (intracellular)
   Genes: MetaCyc_GCNI_3375_MONOMER

13. ATP:acetate phosphotransferase, EC 2.7.2.1, 2.7.2.15
   acetyl phosphate(2-) + ADP <-> acetate + ATP  (intracellular)
   Genes: CLD_2181 or MetaCyc_GCNI_2428_MONOMER

14. (R)-2-phospho-3-sulfolactate phosphohydrolase, EC 3.1.3.71
   (2R)-2-O-phosphonato-3-sulfonatolactate(4-) + H2O <-> (R)-3-sulfolactate + phosphate  (intracellular)
   Genes: CLD_0930 or MetaCyc_GCNI_3675_MONOMER

15. Methanol:oxygen oxidereductase, EC 1.1.3.13
   hydrogen peroxide + formaldehyde <-> methanol + dioxygen  (intracellular)
   Genes: CLD_1707

16. methanol:NAD+ oxidoreductase, EC 1.1.1.244
   H(+) + NADH(2-) + formaldehyde <-> methanol + NAD(+)  (intracellular)
   Genes: CLD_1707

17. methanol:ferricytochrome-c oxidoreductase, EC 1.1.2.7
   2 H(+) + 2 ferrocytochrome c + formaldehyde <-> methanol + 2 ferricytochrome c  (intracellular)
   Genes: CLD_1707

18. 3-Phospho-D-glycerate:NAD+ 2-oxidoreductase, EC 1.1.1.95
   H(+) + NADH(2-) + 3-phospho-hydroxypyruvate <-> 3-phospho-D-glycerate + NAD(+)  (intracellular)
   Genes: CLD_3436 or MetaCyc_GCNI_1182_MONOMER

19. Formate:NAD+ oxidoreductase, EC 1.2.1.2
   formate + NAD(+) <-> NADH(2-) + CO(2)  (intracellular)

20. Formylmethanofuran:(acceptor) oxidoreductase, EC 1.2.99.5
   4 H(+) + methanofuranate(4-) + CO(2) + AH2 <-> N-formylmethanofuran(5-) + H2O + an oxidized electron acceptor  (intracellular)
   Genes: CLD_2887

21. R08060, EC 1.2.99.5
   N-formylmethanofuran(5-) + H2O <-> methanofuranate(4-) + formate  (intracellular)
   Genes: CLD_2887

22. (S)-malate:NAD+ oxidoreductase, EC 1.1.1.299, 1.1.1.37, 1.1.1.38
   H(+) + NADH(2-) + oxaloacetate <-> NAD(+) + (S)-malate  (intracellular)
   Genes: MetaCyc_GCNI_1578_MONOMER

23. O-phospho-L-serine phosphohydrolase, EC 3.1.3.2, 3.1.3.26, 3.1.3.3, 3.1.3.8
   H2O + O-phospho-L-serine <-> L-serine + phosphate  (intracellular)

24. 5,10-Methylenetetrahydrofolate:glycine hydroxymethyltransferase, EC 2.1.2.1
   (6R)-5,10-methylenetetrahydrofolate + H2O + glycine <-> L-serine + (6S)-5,6,7,8-tetrahydrofolate  (intracellular)
   Genes: CLD_1970 or CLD_0070 or MetaCyc_GCNI_2636_MONOMER

25. 5,10-methylenetetrahydromethanopterin:glycine hydroxymethyltransferase, EC 2.1.2.-, 2.1.2.1
   H2O + glycine + 5,10-methylenetetrahydromethanopterin(3-) <-> L-serine + 5,6,7,8-tetrahydromethanopterin(3-)  (intracellular)
   Genes: CLD_1970

26. L-Serine:glyoxylate aminotransferase, EC 2.6.1.45
   L-serine + glyoxylate <-> glycine + 3-hydroxypyruvate  (intracellular)
   Genes: CLD_1970

27. 3-Phosphoserine:2-oxoglutarate aminotransferase, EC 2.6.1.52
   2-oxoglutarate + O-phospho-L-serine <-> 3-phospho-hydroxypyruvate + L-glutamate  (intracellular)
   Genes: MetaCyc_GCNI_1181_MONOMER

28. Trimethylamine methyltransferase, EC 2.1.1.247, 2.1.1.250
   methyl-CoM(1-) + dimethylaminium <-> trimethylamine + coenzyme M  (intracellular)
   Genes: CLD_3056

29. monomethylamine:5-hydroxybenzimidazolylcobamide Co-methyltransferase, EC 2.1.1.247, 2.1.1.248
   NH4(+) + methyl-CoM(1-) <-> methylammonium + coenzyme M  (intracellular)
   Genes: CLD_3056

30. dimethylamine:5-hydroxybenzimidazolylcobamide Co-methyltransferase, EC 2.1.1.247, 2.1.1.249
   coenzyme M + dimethylaminium <-> methylammonium + methyl-CoM(1-)  (intracellular)
   Genes: CLD_3056